Pseudomonas_syringae_pv__tomato_DC3000_SEED_model (roschlec/phdproject): Inositol phosphate metabolism
Organism: Pseudomonas syringae
9 reactions and 13 genes.
The model file names no subsystems; reactions are grouped by the subsystem or pathway that their identifiers have in BiGG, VMH, KEGG or MetaCyc, so a group may be only a fragment of its pathway.

- H2O + Inositol 1-phosphate -> Phosphate + L-Inositol in the cytosol_0. 1D myo Inositol 1 phosphate phosphohydrolase (EC 3.1.3.25), encoded by fig|6666666.380013.peg.703 or fig|6666666.380013.peg.1506.
- H2O + 1-Phosphatidyl-1D-myo-inositol 3,4-bisphosphate <-> Phosphate + H+ + 1-Phosphatidyl-1D-myo-inositol 3-phosphate in the cytosol_0. 1-phosphatidyl-1D-myo-inositol-3,4-bisphosphate 4-phosphohydrolase (EC 3.1.3.66), encoded by fig|6666666.380013.peg.5741.
- H2O + Inositol 3,4-bisphosphate <-> Phosphate + 2 H+ + Inositol 3-phosphate in the cytosol_0. D-myo-Inositol-3,4-bisphosphate 4-phosphohydrolase (EC 3.1.3.66), encoded by fig|6666666.380013.peg.5741.
- H2O + Phytate <-> Phosphate + H+ + Inositol 1,2,3,5,6-pentakisphosphate in the cytosol_0. myo inositol hexakisphosphate 4 phosphohydrolase (EC 3.1.3.26, 3.1.3.62), encoded by fig|6666666.380013.peg.5270 or fig|6666666.380013.peg.2395 or fig|6666666.380013.peg.478 or fig|6666666.380013.peg.5616 or fig|6666666.380013.peg.4116.
- H2O + Inositol 4-phosphate -> Phosphate + L-Inositol in the cytosol_0. 1D myo Inositol 4 phosphate phosphohydrolase (EC 3.1.3.25), encoded by fig|6666666.380013.peg.703 or fig|6666666.380013.peg.1506.
- ATP + Ins(1,4,5)P3 <-> ADP + Inositol 1,3,4,5-tetrakisphosphate in the cytosol_0. ATP:1D-myo-inositol-1,4,5-trisphosphate 3-phosphotransferase (EC 2.7.1.127), encoded by fig|6666666.380013.peg.4079.
- 2-Inosose -> H2O + DKDI in the cytosol_0. 2,4,6/3,5-Pentahydroxycyclohexanone hydro-lyase (EC 4.2.1.44), encoded by fig|6666666.380013.peg.3191 or fig|6666666.380013.peg.3710.
- H2O + DKDI -> H+ + 5-Deoxy glucuronic acid in the cytosol_0. 3D 3 54 Trihydroxycyclohexane 1 2 dione acylhydrolase decyclizing (EC 3.7.1.-, 3.7.1.22), encoded by fig|6666666.380013.peg.3706.
- 5-Deoxy glucuronic acid <-> DKH in the cytosol_0. 5 Deoxy glucuranate isomerase (EC 5.3.1.-), encoded by fig|6666666.380013.peg.3709.

Genes: fig|6666666.380013.peg.703, fig|6666666.380013.peg.1506, fig|6666666.380013.peg.5741, fig|6666666.380013.peg.3709, fig|6666666.380013.peg.5270, fig|6666666.380013.peg.2395, fig|6666666.380013.peg.478, fig|6666666.380013.peg.5616, fig|6666666.380013.peg.4116, fig|6666666.380013.peg.4079, fig|6666666.380013.peg.3191, fig|6666666.380013.peg.3710, fig|6666666.380013.peg.3706